LPL_RA9 (Devlin-Moyer/macaw): superpathway of 5-aminoimidazole ribonucleotide biosynthesis
Organism: Lactiplantibacillus plantarum WCFS1
3 reactions and 4 genes.

1. phosphoribosylaminemdashglycine ligase;phosphoribosylglycinamidine synthetase;phosphoribosylglycinamide ligase, EC 6.3.4.13
   5-phospho-beta-D-ribosylamine + ATP + glycine → N1-(5-phospho-beta-D-ribosyl)glycinamide + ADP + H+ + phosphate  (system)
   Genes: lp_2719 or lp_2721

2. phosphoribosylformylglycinamide cyclo-ligase;phosphoribosylaminoimidazole synthetase;phosphoribosylformylglycinamidine cyclo-ligase, EC 6.3.3.1
   2-(formamido)-N1-(5-phospho-beta-D-ribosyl)acetamidine + ATP → 5-amino-1-(5-phospho-beta-D-ribosyl)imidazole + ADP + H+ + phosphate  (system)
   Genes: lp_2721 or lp_2722

3. phosphoribosylpyrophosphate amidotransferase;amidophosphoribosyltransferase, EC 2.4.2.14
   5-phospho-beta-D-ribosylamine + L-glutamate + diphosphate ⇌ L-glutamine + 5-phospho-alpha-D-ribose 1-diphosphate + H2O  (system)
   Genes: lp_2723